Cardiolipin Biosynthesis CL(10:0/19:0/i-20:0/23:0) (SMP0178943)

Organism: Homo sapiens
Category: Metabolic

Summary
Cardiolipin (CL) is an important component of the inner mitochondrial membrane where it constitutes about 20% of the total lipid composition. It is essential for the optimal function of numerous enzymes that are involved in mitochondrial energy metabolism (Wikipedia). Cardiolipin biosynthesis occurs mainly in the mitochondria, but there also exists an alternative synthesis route for CDP-diacylglycerol that takes place in the endoplasmic reticulum. This second route may supplement this pathway. All membrane-localized enzymes are coloured dark green in the image. First, dihydroxyacetone phosphate (or glycerone phosphate) from glycolysis is used by the cytosolic enzyme glycerol-3-phosphate dehydrogenase [NAD(+)] to synthesize sn-glycerol 3-phosphate. Second, the mitochondrial outer membrane enzyme glycerol-3-phosphate acyltransferase esterifies an acyl-group to the sn-1 position of sn-glycerol 3-phosphate to form 1-acyl-sn-glycerol 3-phosphate (lysophosphatidic acid or LPA). Third, the enzyme 1-acyl-sn-glycerol-3-phosphate acyltransferase converts LPA into phosphatidic acid (PA or 1,2-diacyl-sn-glycerol 3-phosphate) by esterifying an acyl-group to the sn-2 position of the glycerol backbone. PA is then transferred to the inner mitochondrial membrane to continue cardiolipin synthesis. Fourth, magnesium-dependent phosphatidate cytidylyltransferase catalyzes the conversion of PA into CDP-diacylglycerol. Fifth, CDP-diacylglycerol--glycerol-3-phosphate 3-phosphatidyltransferase synthesizes phosphatidylglycerophosphate (PGP). Sixth, phosphatidylglycerophosphatase and protein-tyrosine phosphatase dephosphorylates PGP to form phosphatidylglycerol (PG). Last, cardiolipin synthase catalyzes the synthesis of cardiolipin by transferring a phosphatidyl group from a second CDP-diacylglycerol to PG. It requires a divalent metal cation cofactor.

References
PMID 16678169, PMID 21173190, PMID 22409430, PMID 18238778, PMID 16460752, PMID 24549054, PMID 7772607, PMID 14702039, PMID 17974005